Nitrogen metabolism in an organism or community that the file does not name
Subsystem of E. coli iJR904 (bioasp/meneco-pp), a genome-scale metabolic model of an organism or community that the file does not name. It holds 6 reactions.
The model file names no subsystems; reactions are grouped by the subsystem or pathway that their identifiers have in BiGG, VMH, KEGG or MetaCyc, so a group may be only a fragment of its pathway.

- ATP C10H12N5O13P3 + CO2 + Ammonium <-> ADP C10H12N5O10P2 + 2 H+ + Carbamoyl phosphate in the cytosol. Carbamate kinase (EC 2.7.2.2), no gene assigned.
- Cyanate + 3 H+ + Bicarbonate -> 2 CO2 + Ammonium in the cytosol. Cyanate aminohydrolase (EC 4.2.1.104), no gene assigned.
- NADH + 2 Nitric oxide + 2 O2 -> H+ + 2 Nitrate + NAD+ in the cytosol. Nitric oxide dioxygenase (EC 1.14.12.17), no gene assigned.
- 3 Menaquinol 8 [cytosol] + 2 H+ [periplasm] + Nitrite [periplasm] -> 3 Menaquinone 8 [cytosol] + Ammonium [periplasm] + 2 H2O [periplasm]. Nitrite Reductase (Menaquinole-8, periplasm), no gene assigned.
- H2O + O2 + Tyramine -> 4-Hydroxyphenylacetaldehyde + Hydrogen peroxide + Ammonium in the periplasm. Tyramine:oxygen oxidoreductase(deaminating)(flavin-containing) (periplasm) (EC 1.4.3.21, 1.4.3.22, 1.4.3.4), no gene assigned.
- 2 H+ + H2O + (-)-Ureidoglycolate -> CO2 + 2 Ammonium + Glyoxylate in the cytosol. Ureidoglycolate hydrolase (EC 3.5.1.116, 3.5.3.19), no gene assigned.